One subsystem of L_lactis_3A (DriesClose/Validation-PaRMMoSaHN), a genome-scale metabolic model of an organism or community that the file does not name: 4 reactions and 2 genes.

reaction | equation | compartment | EC | gene rule | PMID
3-aminopropanal:NAD+ oxidoreductase | 2 H+ + NADH + beta-Alanine <-> H2O + NAD + 3-Aminopropanal | cytosol | 1.2.1.3, 1.1.1.70 | EABAIN_11850 | -
putrescine:2-oxoglutarate aminotransferase | 2-Oxoglutarate + Putrescine -> L-Glutamate + 4-Aminobutanal | cytosol | 2.6.1.82 | EABAIN_04320 | -
4-aminobutanal:NAD+ 1-oxidoreductase | H2O + NAD + 4-Aminobutanal -> 2 H+ + NADH + GABA | cytosol | 1.2.1.3, 1.1.1.70 | EABAIN_11850 | -
rxn05118 | 4-Aminobutanal <-> H2O + 1-Pyrroline | cytosol | 2.6.1.82 | EABAIN_04320 | -

Subsystem: putrescine degradation I